One subsystem of SRR9220393.asm1 (Gibbons-Lab/2021_microbiome_course_data), a genome-scale metabolic model of an organism or community that the file does not name: 8 reactions and 7 genes.
The model file names no subsystems; reactions are grouped by the subsystem or pathway that their identifiers have in BiGG, VMH, KEGG or MetaCyc, so a group may be only a fragment of its pathway.

reaction | equation | compartment | EC | gene rule | PMID
DCTP deaminase | CTP + H2O + H+ -> Ammonium + UTP | cytosol | 3.5.4.13 | k141_174_26 | -
Nucleoside-triphosphatase (UTP) | H2O + UTP -> H+ + Phosphate + UDP | cytosol | 3.1.3.2, 3.6.1.15, 3.6.1.39, 3.6.1.5 | k141_207_1 | -
RNTR4_2 | Reduced FMN + UTP -> DUTP + FMN C17H19N4O9P + H2O | cytosol | - | k141_179_13 | -
Pyrimidine-nucleoside phosphorylase (cytosine) | Cytosine + Alpha-D-Ribose 1-phosphate <-> Cytidine + Phosphate | cytosol | 2.4.2.2 | k141_138_30 | -
ITP:cytidine 5'-phosphotransferase | Cytidine + ITP -> CMP + H+ + IDP | cytosol | 2.7.1.48 | k141_174_25 | -
Pyruvate kinase(5) | H+ + IDP + Phosphoenolpyruvate -> ITP + Pyruvate | cytosol | 2.7.1.40 | k141_102_162 or k141_210_20 | -
Uridine kinase (ITP:Uridine) | ITP + Uridine -> H+ + IDP + UMP | cytosol | 2.7.1.48 | k141_174_25 | -
RNTR3_2 | CTP + Reduced FMN -> DCTP + FMN C17H19N4O9P + H2O | cytosol | - | k141_179_13 | -

Subsystem: Pyrimidine metabolism